L_lactis_310 (DriesClose/Validation-PaRMMoSaHN): formaldehyde oxidation I
Organism: an organism or community that the file does not name
8 reactions and 3 genes.

1. D-glucose-6-phosphate aldose-ketose-isomerase, EC 5.3.1.9
   D-glucose-6-phosphate ⇌ D-fructose-6-phosphate  (cytosol)
   Genes: MAHDIM_12300

2. beta-D-Glucose 6-phosphate ketol-isomerase, EC 5.3.1.9
   beta-D-Glucose 6-phosphate ⇌ D-fructose-6-phosphate  (cytosol)
   Genes: MAHDIM_12300

3. D-glucose-6-phosphate:NADP+ 1-oxidoreductase, EC 1.1.1.49
   NADP + D-glucose-6-phosphate ⇌ H+ + NADPH + 6-phospho-D-glucono-1-5-lactone  (cytosol)
   Genes: MAHDIM_12595

4. 6-Phospho-D-glucono-1,5-lactone lactonohydrolase, EC 3.1.1.31
   H2O + 6-phospho-D-glucono-1-5-lactone → H+ + 6-Phospho-D-gluconate  (cytosol)
   Genes: MAHDIM_12245

5. beta-D-Glucose-6-phosphate:NADP+ 1-oxoreductase, EC 1.1.1.49
   NADP + beta-D-Glucose 6-phosphate ⇌ H+ + NADPH + 6-phospho-D-glucono-1-5-lactone  (cytosol)
   Genes: MAHDIM_12595

6. D-glucose-6-phosphate:NADP+ 1-oxidoreductase, EC 1.1.1.49
   NADP + 6-O-phosphonato-alpha-D-glucopyranose ⇌ H+ + NADPH + 6-phospho-D-glucono-1-5-lactone  (cytosol)
   Genes: MAHDIM_12595

7. alpha-D-Glucose 6-phosphate ketol-isomerase, EC 5.3.1.9
   D-glucose-6-phosphate ⇌ beta-D-Glucose 6-phosphate  (cytosol)
   Genes: MAHDIM_12300

8. alpha-D-Glucose 6-phosphate ketol-isomerase, EC 5.3.1.9
   6-O-phosphonato-alpha-D-glucopyranose ⇌ 6-O-phosphonato-beta-D-fructofuranose  (cytosol)
   Genes: MAHDIM_12300